One subsystem of Path2Models BMID000000142044, a genome-scale metabolic model of Ruthia magnifica subsp. Calyptogena magnifica: 1 reaction and 4 genes.
The model assigns no subsystems; reactions are grouped by the KEGG pathway of their KEGG reaction, so a group may be only a fragment of its pathway. Arrows are two-way because the pipeline did not curate directions.

reaction | equation | compartment | EC | gene rule | PMID
Acetyl-CoA:carbon-dioxide ligase (ADP-forming) | H(+) + malonyl-CoA(5-) + ADP + phosphate <-> acetyl-CoA(4-) + ATP + bicarbonate | intracellular | 6.4.1.2 | Rmag_0123 or Rmag_1024 or Rmag_1059 or Rmag_1060 | -

Genes: Rmag_0123, Rmag_1024, Rmag_1059, Rmag_1060

Subsystem: Tetracycline biosynthesis